One subsystem of blankName (saracardoso/Metabolic_Models), a genome-scale metabolic model of Homo sapiens: 8 reactions and 7 genes.

1. MAR03861, EC 2.6.1.1
   3-sulfinoalanine + AKG + H+ => 3-sulfinylpyruvic acid + glutamate  (cytosol)
   Genes: GOT1

2. MAR03851
   3-sulfinylpyruvic acid + H2O => H+ + pyruvate + sulfite  (cytosol)

3. MAR03866
   3-sulfinylpyruvic acid + H2O => H+ + pyruvate + sulfite  (mitochondria)

4. MAR03915, EC 2.1.1.8
   SAM + THF => 5-methyl-THF + SAH  (cytosol)
   Genes: HNMT

5. MAR04084, EC 3.1.3.7
   H2O + PAP => AMP + Pi  (cytosol)
   Genes: BPNT2 or BPNT1
   Evidence: PMID 10224133

6. MAR04187, EC 3.1.3.7
   H2O + PAPS => adenylyl sulfate + Pi  (cytosol)
   Genes: BPNT2 or BPNT1
   Evidence: PMID 10224133

7. MAR04701, EC 1.5.8.4
   dimethylglycine + H+ + SAH => SAM + sarcosine  (cytosol)
   Genes: SARDH or DMGDH Closed in the default model.

8. MAR04840, EC 1.1.1.50
   H2O + H2S2O3 => 2 H+ + H2S + sulfate  (cytosol)
   Genes: AKR1C4

Subsystem: Sulfur metabolism